Fatty Acid Degradation in an organism or community that the file does not name
Subsystem of SRR9220656.asm1 (Gibbons-Lab/2021_microbiome_course_data), a genome-scale metabolic model of an organism or community that the file does not name. It holds 7 reactions and 10 genes.
The model file names no subsystems; reactions are grouped by the subsystem or pathway that their identifiers have in BiGG, VMH, KEGG or MetaCyc, so a group may be only a fragment of its pathway.

1. Acyl-CoA dehydrogenase (butanoyl-CoA), EC 1.3.1.44, 1.3.1.9, 1.3.99.2
   Crotonoyl-CoA + H+ + NADH => Butanoyl-CoA + NAD+  (cytosol)
   Genes: k141_196_67

2. Acyl-CoA dehydrogenase (hexanoyl-CoA), EC 1.3.1.44
   H+ + Trans-Hex-2-enoyl-CoA + NADH <=> Hexanoyl-CoA (n-C6:0CoA) + NAD+  (cytosol)
   Genes: k141_161_131 or k141_196_67

3. Acyl-CoA dehydrogenase (octanoyl-CoA), EC 1.3.99.3
   NAD+ + Octanoyl-CoA (n-C8:0CoA) <=> H+ + NADH + Trans-Oct-2-enoyl-CoA  (cytosol)
   Genes: k141_161_131 or k141_196_67

4. Fatty acid  CoA ligase  tetradecanoate
   ATP + CoA + Tetradecanoate (n-C14:0) => AMP + Diphosphate + Tetradecanoyl-CoA (n-C14:0CoA)  (cytosol)
   Genes: k141_115_183 or k141_120_116 or k141_142_193 or k141_142_367 or k141_142_91

5. Acyl-CoA dehydrogenase (tetradecanoyl-CoA), EC 1.3.99.3
   NAD+ + Tetradecanoyl-CoA (n-C14:0CoA) <=> H+ + NADH + Trans-Tetradec-2-enoyl-CoA  (cytosol)
   Genes: k141_161_131 or k141_196_67

6. 3 hydroxyacyl CoA dehydratase  3 hydroxybutanoyl CoA
   (S)-3-Hydroxybutanoyl-CoA <=> (R)-3-Hydroxybutyryl-CoA  (cytosol)
   Genes: k141_100_5 or k141_120_135

7. R hydroxy acyl CoA thioesterase  C40
   (R)-3-Hydroxybutyryl-CoA + H2O => (R)-3-Hydroxybutanoate + CoA + H+  (cytosol)
   Genes: k141_199_41